Pseudoalteromonas_haloplanktis_TAC125_SEED_model (yw595/SEED): Branched-Chain Amino Acid Biosynthesis
Organism: Pseudoalteromonas translucida TAC125
15 reactions and 14 genes.

1. L-Valine:NAD+ oxidoreductase(deaminating), EC 1.4.1.9
   H2O + NAD + L-Valine <=> NADH + NH3 + H+ + 3-Methyl-2-oxobutanoate  (cytosol)
   Genes: peg.936

2. 3-Carboxy-3-hydroxy-4-methylpentanoate 3-methyl-2-oxobutanoate-lyase, EC 4.1.3.12
   H2O + Acetyl-CoA + 3-Methyl-2-oxobutanoate => CoA + H+ + 2-Isopropylmalate  (cytosol)
   Genes: peg.2580

3. 2-Isopropylmalate hydro-lyase, EC 4.2.1.33
   2-Isopropylmalate <=> H2O + 2-Isopropylmaleate  (cytosol)
   Genes: peg.2577 and peg.2578

4. 3-Isopropylmalate hydro-lyase, EC 4.2.1.33
   3-Isopropylmalate <=> H2O + 2-Isopropylmaleate  (cytosol)
   Genes: peg.2577 and peg.2578

5. 3-Isopropylmalate:NAD+ oxidoreductase, EC 1.1.1.85
   NAD + 3-Isopropylmalate <=> NADH + H+ + 2-isopropyl-3-oxosuccinate  (cytosol)
   Genes: (peg.2579) or (peg.989)

6. L-Isoleucine:NAD+ oxidoreductase(deaminating), EC 1.4.1.9
   H2O + NAD + L-Isoleucine <=> NADH + NH3 + H+ + 3MOP  (cytosol)
   Genes: peg.936

7. (R)-2,3-Dihydroxy-3-methylpentanoate:NADP+ oxidoreductase, EC 1.1.1.86
   NADP + 2,3-Dihydroxy-3-methylvalerate <=> NADPH + H+ + (R)-3-Hydroxy-3-methyl-2-oxopentanoate  (cytosol)
   Genes: peg.2077

8. (S)-2-Aceto-2-hydroxybutanoate:NADP+ oxidoreductase (isomerizing), EC 1.1.1.86
   2-Aceto-2-hydroxybutanoate <=> (R)-3-Hydroxy-3-methyl-2-oxopentanoate  (cytosol)
   Genes: peg.2077

9. 2-Acetolactate methylmutase, EC 5.4.99.3
   ALCTT <=> 2-Oxo-3-hydroxyisovalerate  (cytosol)
   Genes: peg.2077

10. (R)-2,3-Dihydroxy-3-methylbutanoate:NADP+ oxidoreductase, EC 1.1.1.86
   NADP + 2,3-Dihydroxy-isovalerate <=> NADPH + H+ + 2-Oxo-3-hydroxyisovalerate  (cytosol)
   Genes: peg.2077

11. L-threonine ammonia-lyase, EC 4.3.1.19
   L-Threonine => NH3 + 2-Oxobutyrate  (cytosol)
   Genes: peg.2339

12. (S)-2-Aceto-2-hydroxybutanoate pyruvate-lyase (carboxylating), EC 2.2.1.6
   2-Oxobutyrate + 2-Hydroxyethyl-ThPP <=> TPP + 2-Aceto-2-hydroxybutanoate  (cytosol)
   Genes: (peg.2341 and peg.2342) or (peg.3389 and peg.3390)

13. 2-Acetolactate pyruvate-lyase (carboxylating), EC 2.2.1.6
   TPP + ALCTT <=> Pyruvate + 2-Hydroxyethyl-ThPP  (cytosol)
   Genes: (peg.2341 and peg.2342) or (peg.3389 and peg.3390)

14. 2,3-Dihydroxy-3-methylbutanoate hydro-lyase, EC 4.2.1.9
   2,3-Dihydroxy-isovalerate => H2O + 3-Methyl-2-oxobutanoate  (cytosol)
   Genes: (peg.2340) or (peg.3166)

15. (R)-2,3-Dihydroxy-3-methylpentanoate hydro-lyase, EC 4.2.1.9
   2,3-Dihydroxy-3-methylvalerate => H2O + 3MOP  (cytosol)
   Genes: (peg.2340) or (peg.3166)

Genes: peg.936, peg.2341, peg.2342, peg.3389, peg.3390, peg.2577, peg.2578, peg.2579, peg.989, peg.2580, peg.2077, peg.2339, peg.2340, peg.3166